Metabolic pathways - Thermomonospora curvata (part 3 of 8)
KEGG pathway tcu01100
Organism: Thermomonospora curvata (Prokaryotes > Bacteria > Actinomycetota > Thermomonospora)
Genes are placed on KEGG's reference pathway by orthology. The organism may not use every step.

## Serine biosynthesis, glycerate-3P => serine (module M00020, complete in this genome)
(2) 3-Phosphonooxypyruvate <=> O-Phospho-L-serine. O-Phospho-L-serine + 2-Oxoglutarate <=> 3-Phosphonooxypyruvate + L-Glutamate (R04173, EC 2.6.1.52). Catalysed by phosphoserine aminotransferase: Tcur_0832.
(3) O-Phospho-L-serine <=> L-Serine. O-Phospho-L-serine + H2O <=> L-Serine + Orthophosphate (R00582, EC 3.1.3.3). Catalysed by phosphoserine phosphatase: Tcur_4820.

## C10-C20 isoprenoid biosynthesis, bacteria (module M00364, complete in this genome)
(1) Dimethylallyl diphosphate + Isopentenyl diphosphate <=> Geranyl diphosphate. Dimethylallyl diphosphate + Isopentenyl diphosphate <=> Diphosphate + Geranyl diphosphate (R01658, EC 2.5.1.1). Catalysed by geranylgeranyl diphosphate synthase, type I: Tcur_3027.
(2) Geranyl diphosphate + Isopentenyl diphosphate <=> trans,trans-Farnesyl diphosphate. Geranyl diphosphate + Isopentenyl diphosphate <=> Diphosphate + trans,trans-Farnesyl diphosphate (R02003, EC 2.5.1.10). Catalysed by geranylgeranyl diphosphate synthase, type I: Tcur_3027.
(3) trans,trans-Farnesyl diphosphate + Isopentenyl diphosphate <=> Geranylgeranyl diphosphate. trans,trans-Farnesyl diphosphate + Isopentenyl diphosphate <=> Diphosphate + Geranylgeranyl diphosphate (R02061, EC 2.5.1.29). Catalysed by geranylgeranyl diphosphate synthase, type I: Tcur_3027.

## Proline biosynthesis, glutamate => proline (module M00015, complete in this genome)
(1) L-Glutamate <=> L-Glutamyl 5-phosphate. ATP + L-Glutamate <=> ADP + L-Glutamyl 5-phosphate (R00239, EC 2.7.2.11). Catalysed by glutamate 5-kinase: Tcur_1551.
(2) L-Glutamyl 5-phosphate <=> L-Glutamate 5-semialdehyde. L-Glutamate 5-semialdehyde + Orthophosphate + NADP+ <=> L-Glutamyl 5-phosphate + NADPH + H+ (R03313, EC 1.2.1.41). Catalysed by glutamate-5-semialdehyde dehydrogenase: Tcur_1552.
(3) L-Glutamate 5-semialdehyde <=> (S)-1-Pyrroline-5-carboxylate. L-Glutamate 5-semialdehyde <=> (S)-1-Pyrroline-5-carboxylate + H2O (R03314). Non-enzymatic.
(4) (S)-1-Pyrroline-5-carboxylate <=> L-Proline. Reaction R01251 (Tcur_4459), as in step 3 of module M00972.

## Propanoyl-CoA metabolism, propanoyl-CoA => succinyl-CoA (module M00741, complete in this genome)
(1) Propanoyl-CoA <=> (S)-Methylmalonyl-CoA. ATP + Propanoyl-CoA + HCO3- <=> ADP + Orthophosphate + (S)-Methylmalonyl-CoA (R01859, EC 6.4.1.3). Catalysed by acetyl-CoA/propionyl-CoA/long-chain acyl-CoA carboxylase, biotin carboxylase, biotin carboxyl carrier protein: Tcur_4175; acetyl-CoA/propionyl-CoA carboxylase carboxyl transferase subunit: Tcur_1637; propionyl-CoA/long-chain acyl-CoA carboxylase carboxyl transferase subunit: Tcur_4130; acyl-CoA carboxylase epsilon subunit: Tcur_4131.
(2) (S)-Methylmalonyl-CoA <=> (R)-Methylmalonyl-CoA. (R)-Methylmalonyl-CoA <=> (S)-Methylmalonyl-CoA (R02765, EC 5.1.99.1). Catalysed by methylmalonyl-CoA/ethylmalonyl-CoA epimerase: Tcur_3891.
(3) (R)-Methylmalonyl-CoA <=> Succinyl-CoA (R00833, EC 5.4.99.2). Catalysed by methylmalonyl-CoA mutase: Tcur_2505, Tcur_2506.

## UDP-Glc biosynthesis, Glc => UDP-Glc (module M00549, complete in this genome)
(1) alpha-D-Glucose <=> alpha-D-Glucose 6-phosphate. Reaction R01786 (Tcur_1743, Tcur_1056, Tcur_3047), as in step 1 of module M00001.
(2) alpha-D-Glucose 6-phosphate <=> D-Glucose 1-phosphate. D-Glucose 1-phosphate <=> alpha-D-Glucose 6-phosphate (R00959, EC 5.4.2.2). Catalysed by phosphoglucomutase: Tcur_1724.
(3) D-Glucose 1-phosphate <=> UDP-glucose. UTP + D-Glucose 1-phosphate <=> Diphosphate + UDP-glucose (R00289, EC 2.7.7.9). Catalysed by UTP--glucose-1-phosphate uridylyltransferase: Tcur_0911.

## Pyruvate oxidation, pyruvate => acetyl-CoA (module M00307, complete in this genome)
(1) Pyruvate + Thiamin diphosphate => 2-(alpha-Hydroxyethyl)thiamine diphosphate. Pyruvate + Thiamin diphosphate <=> 2-(alpha-Hydroxyethyl)thiamine diphosphate + CO2 (R00014, EC 1.2.4.1, 2.2.1.6). Catalysed by pyruvate dehydrogenase E1 component: Tcur_1644; acetolactate synthase I/II/III large subunit: Tcur_0107, Tcur_3554; acetolactate synthase I/III small subunit: Tcur_3553.
(2) 2-(alpha-Hydroxyethyl)thiamine diphosphate + Enzyme N6-(lipoyl)lysine <=> [Dihydrolipoyllysine-residue acetyltransferase] S-acetyldihydrolipoyllysine + Thiamin diphosphate (R03270, EC 1.2.4.1). Catalysed by pyruvate dehydrogenase E1 component: Tcur_1644.
(3) [Dihydrolipoyllysine-residue acetyltransferase] S-acetyldihydrolipoyllysine => Acetyl-CoA + Enzyme N6-(dihydrolipoyl)lysine. Acetyl-CoA + Enzyme N6-(dihydrolipoyl)lysine <=> CoA + [Dihydrolipoyllysine-residue acetyltransferase] S-acetyldihydrolipoyllysine (R02569, EC 2.3.1.12). Catalysed by pyruvate dehydrogenase E2 component (dihydrolipoyllysine-residue acetyltransferase): Tcur_3093.
Alternative to steps 1-3: Pyruvate <=> Acetyl-CoA. Pyruvate + CoA + NAD+ <=> Acetyl-CoA + CO2 + NADH + H+ (R00209, EC 1.2.1.104). Catalysed by pyruvate dehydrogenase E1 component: Tcur_1644; dihydrolipoyl dehydrogenase: Tcur_3092, Tcur_3815; pyruvate dehydrogenase E2 component (dihydrolipoyllysine-residue acetyltransferase): Tcur_3093. Alternatively: 2 Reduced ferredoxin + Acetyl-CoA + CO2 + 2 H+ <=> 2 Oxidized ferredoxin + Pyruvate + CoA (R01196, EC 1.2.7.11). Catalysed by 2-oxoglutarate/2-oxoacid ferredoxin oxidoreductase subunit alpha: Tcur_4391; 2-oxoglutarate/2-oxoacid ferredoxin oxidoreductase subunit beta: Tcur_4392.
(4) Enzyme N6-(dihydrolipoyl)lysine <=> Enzyme N6-(lipoyl)lysine. Reaction R07618 (Tcur_3092, Tcur_3815), as in step 6 of module M00009.

## Glycogen biosynthesis, glucose-1P => glycogen/starch (module M00854, complete in this genome)
(1) D-Glucose 1-phosphate <=> UDP-glucose. Reaction R00289 (Tcur_0911), as in step 3 of module M00549.
(2) UDP-glucose <=> Amylose. UDP-glucose + Amylose <=> UDP + Amylose (R00292, EC 2.4.1.11). Catalysed by glycogen synthase: Tcur_0080.
(3) From the substrate of step 1: D-Glucose 1-phosphate <=> ADP-glucose. Reaction R00948. No gene is listed for this step.
(4) ADP-glucose <=> Amylose. Reaction R02421. No gene is listed for this step.
(5) Amylose <=> Starch (R02110, EC 2.4.1.18). Catalysed by 1,4-alpha-glucan branching enzyme: Tcur_3603.

## GDP-Man biosynthesis, Fru-6P => GDP-Man (module M01000, complete in this genome)
(1) D-Fructose 6-phosphate <=> D-Mannose 6-phosphate. D-Mannose 6-phosphate <=> D-Fructose 6-phosphate (R00772, EC 5.3.1.8). Catalysed by glucose/mannose-6-phosphate isomerase: Tcur_4061.
(2) D-Mannose 6-phosphate <=> D-Mannose 1-phosphate (R01818, EC 5.4.2.8). Catalysed by phosphomannomutase: Tcur_4063, Tcur_4183; mannose-1-phosphate guanylyltransferase / phosphomannomutase: Tcur_2437.
(3) D-Mannose 1-phosphate <=> GDP-mannose. GTP + D-Mannose 1-phosphate <=> Diphosphate + GDP-mannose (R00885, EC 2.7.7.13). Catalysed by mannose-1-phosphate guanylyltransferase: Tcur_4080; mannose-1-phosphate guanylyltransferase / phosphomannomutase: Tcur_2437.

## Phosphate acetyltransferase-acetate kinase pathway, acetyl-CoA => acetate (module M00579, complete in this genome)
(1) Acetyl-CoA <=> Acetyl phosphate. Acetyl-CoA + Orthophosphate <=> CoA + Acetyl phosphate (R00230, EC 2.3.1.8). Catalysed by phosphate acetyltransferase: Tcur_2093.
(2) Acetyl phosphate <=> Acetate. ATP + Acetate <=> ADP + Acetyl phosphate (R00315, EC 2.7.2.1). Catalysed by acetate kinase: Tcur_1272.

## beta-Oxidation (module M00087, partly present)
(1) Palmitoyl-CoA <=> trans-Hexadec-2-enoyl-CoA. Palmitoyl-CoA + FAD <=> trans-Hexadec-2-enoyl-CoA + FADH2 (R01279, EC 1.3.8.7, 1.3.8.8). Catalysed by acyl-CoA dehydrogenase: Tcur_0453, Tcur_0774, Tcur_2090, Tcur_2462, Tcur_2480, Tcur_2487, Tcur_2498, Tcur_2779, Tcur_4020; long-chain-acyl-CoA dehydrogenase: Tcur_1158.
(2) trans-Hexadec-2-enoyl-CoA <=> (S)-3-Hydroxyhexadecanoyl-CoA. (S)-3-Hydroxyhexadecanoyl-CoA <=> trans-Hexadec-2-enoyl-CoA + H2O (R04738, EC 4.2.1.17). Catalysed by enoyl-CoA hydratase: Tcur_2497.
(3) (S)-3-Hydroxyhexadecanoyl-CoA <=> 3-Oxopalmitoyl-CoA. Reaction R04737. No gene is listed for this step.
(4) 3-Oxopalmitoyl-CoA <=> Tetradecanoyl-CoA + Acetyl-CoA. Tetradecanoyl-CoA + Acetyl-CoA <=> CoA + 3-Oxopalmitoyl-CoA (R03991, EC 2.3.1.16). Catalysed by acetyl-CoA acyltransferase: Tcur_0842, Tcur_3474, Tcur_3495, Tcur_3654, Tcur_1760.
(5) Tetradecanoyl-CoA <=> trans-Tetradec-2-enoyl-CoA. Tetradecanoyl-CoA + FAD <=> trans-Tetradec-2-enoyl-CoA + FADH2 (R03990, EC 1.3.8.7, 1.3.8.8). Catalysed by acyl-CoA dehydrogenase: Tcur_0453, Tcur_0774, Tcur_2090, Tcur_2462, Tcur_2480, Tcur_2487, Tcur_2498, Tcur_2779, Tcur_4020; long-chain-acyl-CoA dehydrogenase: Tcur_1158.
(6) trans-Tetradec-2-enoyl-CoA <=> (S)-3-Hydroxytetradecanoyl-CoA. (S)-3-Hydroxytetradecanoyl-CoA <=> trans-Tetradec-2-enoyl-CoA + H2O (R04740, EC 4.2.1.17). Catalysed by enoyl-CoA hydratase: Tcur_2497.
(7) (S)-3-Hydroxytetradecanoyl-CoA <=> 3-Oxotetradecanoyl-CoA. Reaction R04739. No gene is listed for this step.
(8) 3-Oxotetradecanoyl-CoA <=> Lauroyl-CoA + Acetyl-CoA. Lauroyl-CoA + Acetyl-CoA <=> CoA + 3-Oxotetradecanoyl-CoA (R03858, EC 2.3.1.16). Catalysed by acetyl-CoA acyltransferase: Tcur_0842, Tcur_3474, Tcur_3495, Tcur_3654, Tcur_1760.
(9) Lauroyl-CoA <=> 2-trans-Dodecenoyl-CoA. Lauroyl-CoA + FAD <=> 2-trans-Dodecenoyl-CoA + FADH2 (R03857, EC 1.3.8.7, 1.3.8.8). Catalysed by acyl-CoA dehydrogenase: Tcur_0453, Tcur_0774, Tcur_2090, Tcur_2462, Tcur_2480, Tcur_2487, Tcur_2498, Tcur_2779, Tcur_4020; long-chain-acyl-CoA dehydrogenase: Tcur_1158.
(10) 2-trans-Dodecenoyl-CoA <=> (S)-3-Hydroxydodecanoyl-CoA. (S)-3-Hydroxydodecanoyl-CoA <=> 2-trans-Dodecenoyl-CoA + H2O (R04170, EC 4.2.1.17). Catalysed by enoyl-CoA hydratase: Tcur_2497.
(11) (S)-3-Hydroxydodecanoyl-CoA <=> 3-Oxododecanoyl-CoA. Reaction R04741. No gene is listed for this step.
(12) 3-Oxododecanoyl-CoA <=> Decanoyl-CoA + Acetyl-CoA. Decanoyl-CoA + Acetyl-CoA <=> CoA + 3-Oxododecanoyl-CoA (R04742, EC 2.3.1.16). Catalysed by acetyl-CoA acyltransferase: Tcur_0842, Tcur_3474, Tcur_3495, Tcur_3654, Tcur_1760.
(13) Decanoyl-CoA <=> trans-Dec-2-enoyl-CoA. Decanoyl-CoA + FAD <=> trans-Dec-2-enoyl-CoA + FADH2 (R04754, EC 1.3.8.7, 1.3.8.8). Catalysed by acyl-CoA dehydrogenase: Tcur_0453, Tcur_0774, Tcur_2090, Tcur_2462, Tcur_2480, Tcur_2487, Tcur_2498, Tcur_2779, Tcur_4020; long-chain-acyl-CoA dehydrogenase: Tcur_1158.
(14) trans-Dec-2-enoyl-CoA <=> (S)-Hydroxydecanoyl-CoA. (S)-Hydroxydecanoyl-CoA <=> trans-Dec-2-enoyl-CoA + H2O (R04744, EC 4.2.1.17). Catalysed by enoyl-CoA hydratase: Tcur_2497.
(15) (S)-Hydroxydecanoyl-CoA <=> 3-Oxodecanoyl-CoA. Reaction R04743. No gene is listed for this step.
(16) 3-Oxodecanoyl-CoA <=> Octanoyl-CoA + Acetyl-CoA. Octanoyl-CoA + Acetyl-CoA <=> CoA + 3-Oxodecanoyl-CoA (R03778, EC 2.3.1.16). Catalysed by acetyl-CoA acyltransferase: Tcur_0842, Tcur_3474, Tcur_3495, Tcur_3654, Tcur_1760.
(17) Octanoyl-CoA <=> trans-Oct-2-enoyl-CoA. Octanoyl-CoA + FAD <=> trans-Oct-2-enoyl-CoA + FADH2 (R03777, EC 1.3.8.7, 1.3.8.8). Catalysed by acyl-CoA dehydrogenase: Tcur_0453, Tcur_0774, Tcur_2090, Tcur_2462, Tcur_2480, Tcur_2487, Tcur_2498, Tcur_2779, Tcur_4020; long-chain-acyl-CoA dehydrogenase: Tcur_1158.
(18) trans-Oct-2-enoyl-CoA <=> (S)-3-Hydroxyoctanoyl-CoA. (S)-3-Hydroxyoctanoyl-CoA <=> trans-Oct-2-enoyl-CoA + H2O (R04746, EC 4.2.1.17). Catalysed by enoyl-CoA hydratase: Tcur_2497.
(19) (S)-3-Hydroxyoctanoyl-CoA <=> 3-Oxooctanoyl-CoA. Reaction R04745. No gene is listed for this step.
(20) 3-Oxooctanoyl-CoA <=> Hexanoyl-CoA + Acetyl-CoA. Hexanoyl-CoA + Acetyl-CoA <=> CoA + 3-Oxooctanoyl-CoA (R04747, EC 2.3.1.16). Catalysed by acetyl-CoA acyltransferase: Tcur_0842, Tcur_3474, Tcur_3495, Tcur_3654, Tcur_1760.
(21) Hexanoyl-CoA <=> trans-Hex-2-enoyl-CoA. Hexanoyl-CoA + FAD <=> trans-Hex-2-enoyl-CoA + FADH2 (R04751, EC 1.3.8.7, 1.3.8.8). Catalysed by acyl-CoA dehydrogenase: Tcur_0453, Tcur_0774, Tcur_2090, Tcur_2462, Tcur_2480, Tcur_2487, Tcur_2498, Tcur_2779, Tcur_4020; long-chain-acyl-CoA dehydrogenase: Tcur_1158.
(22) trans-Hex-2-enoyl-CoA <=> (S)-Hydroxyhexanoyl-CoA. (S)-Hydroxyhexanoyl-CoA <=> trans-Hex-2-enoyl-CoA + H2O (R04749, EC 4.2.1.17). Catalysed by enoyl-CoA hydratase: Tcur_2497.
(23) (S)-Hydroxyhexanoyl-CoA <=> 3-Oxohexanoyl-CoA. Reaction R04748. No gene is listed for this step.
(24) 3-Oxohexanoyl-CoA <=> Butanoyl-CoA + Acetyl-CoA. Acetyl-CoA + Butanoyl-CoA <=> CoA + 3-Oxohexanoyl-CoA (R01177, EC 2.3.1.16, 2.3.1.9). Catalysed by acetyl-CoA C-acetyltransferase: Tcur_0842, Tcur_1045, Tcur_1472, Tcur_1860, Tcur_2713, Tcur_3474, Tcur_3495, Tcur_3654, Tcur_3890, Tcur_3981, Tcur_4616; acetyl-CoA acyltransferase: Tcur_0842, Tcur_3474, Tcur_3495, Tcur_3654, Tcur_1760.
(25) Butanoyl-CoA <=> Crotonoyl-CoA. Butanoyl-CoA + FAD <=> FADH2 + Crotonoyl-CoA (R01175, EC 1.3.8.7). Catalysed by acyl-CoA dehydrogenase: Tcur_0453, Tcur_0774, Tcur_2090, Tcur_2462, Tcur_2480, Tcur_2487, Tcur_2498, Tcur_2779, Tcur_4020.
(26) Crotonoyl-CoA <=> (S)-3-Hydroxybutanoyl-CoA. (S)-3-Hydroxybutanoyl-CoA <=> Crotonoyl-CoA + H2O (R03026, EC 4.2.1.17). Catalysed by enoyl-CoA hydratase: Tcur_2497.
(27) (S)-3-Hydroxybutanoyl-CoA <=> Acetoacetyl-CoA. Reaction R01975. No gene is listed for this step.
(28) Acetoacetyl-CoA <=> Acetyl-CoA. 2 Acetyl-CoA <=> CoA + Acetoacetyl-CoA (R00238, EC 2.3.1.16, 2.3.1.9). Catalysed by acetyl-CoA C-acetyltransferase: Tcur_0842, Tcur_1045, Tcur_1472, Tcur_1860, Tcur_2713, Tcur_3474, Tcur_3495, Tcur_3654, Tcur_3890, Tcur_3981, Tcur_4616; acetyl-CoA acyltransferase: Tcur_0842, Tcur_3474, Tcur_3495, Tcur_3654, Tcur_1760.

## Cobalamin biosynthesis, anaerobic, uroporphyrinogen III => sirohydrochlorin => cobyrinate a,c-diamide (module M00924, partly present)
(1) Uroporphyrinogen III <=> Precorrin 2. Reaction R03194 (Tcur_1323, Tcur_4438), as in step 6 of module M00846.
(2) Precorrin 2 <=> Sirohydrochlorin. Reaction R03947 (Tcur_1323), as in step 7 of module M00846.
(3) Sirohydrochlorin <=> Cobalt-sirohydrochlorin. Sirohydrochlorin + Cobalt ion <=> Cobalt-sirohydrochlorin + 2 H+ (R05807, EC 4.99.1.3). Catalysed by sirohydrochlorin cobaltochelatase: Tcur_1320, Tcur_2067.
(4) Cobalt-sirohydrochlorin <=> Cobalt-factor III. Cobalt-sirohydrochlorin + S-Adenosyl-L-methionine <=> Cobalt-factor III + S-Adenosyl-L-homocysteine (R05808, EC 2.1.1.151). Catalysed by precorrin-2/cobalt-factor-2 C20-methyltransferase: Tcur_1313.
(5) Cobalt-factor III <=> Cobalt-precorrin 4. S-Adenosyl-L-methionine + Cobalt-factor III + Reduced acceptor <=> S-Adenosyl-L-homocysteine + Cobalt-precorrin 4 + Acceptor (R11580, EC 2.1.1.272). Catalysed by cobalt-precorrin 5A hydrolase / cobalt-factor III methyltransferase / precorrin-3B C17-methyltransferase: Tcur_1317.
(6) Cobalt-precorrin 4 <=> Cobalt-precorrin 5A. Cobalt-precorrin 4 + S-Adenosyl-L-methionine <=> Cobalt-precorrin 5A + S-Adenosyl-L-homocysteine (R05810, EC 2.1.1.271). Catalysed by precorrin-4/cobalt-precorrin-4 C11-methyltransferase: Tcur_1314.
(7) Cobalt-precorrin 5A <=> Cobalt-precorrin 5B. Cobalt-precorrin 5A + H2O <=> Cobalt-precorrin 5B + Acetaldehyde (R07772, EC 3.7.1.12). Catalysed by cobalt-precorrin 5A hydrolase / cobalt-factor III methyltransferase / precorrin-3B C17-methyltransferase: Tcur_1317.
(8) Cobalt-precorrin 5B <=> Cobalt-precorrin 6. Cobalt-precorrin 5B + S-Adenosyl-L-methionine <=> Cobalt-precorrin 6 + S-Adenosyl-L-homocysteine (R07773, EC 2.1.1.195). Catalysed by cobalt-precorrin-5B (C1)-methyltransferase: Tcur_1315.
(9) Cobalt-precorrin 6 <=> Cobalt-dihydro-precorrin 6. Reaction R05812. No gene is listed for this step.
(10) Cobalt-dihydro-precorrin 6 <=> Cobalt-precorrin 7. Cobalt-dihydro-precorrin 6 + S-Adenosyl-L-methionine <=> Cobalt-precorrin 7 + S-Adenosyl-L-homocysteine + CO2 (R07774, EC 2.1.1.196). Catalysed by precorrin-6B C5,15-methyltransferase / cobalt-precorrin-6B C5,C15-methyltransferase: Tcur_1316.
(11) Cobalt-precorrin 7 <=> Cobalt-precorrin 8. Cobalt-precorrin 7 + S-Adenosyl-L-methionine <=> Cobalt-precorrin 8 + S-Adenosyl-L-homocysteine (R07775, EC 2.1.1.289). Catalysed by precorrin-6B C5,15-methyltransferase / cobalt-precorrin-6B C5,C15-methyltransferase: Tcur_1316.
(12) Cobalt-precorrin 8 <=> Cobyrinate (R05814, EC 5.4.99.60). Catalysed by precorrin-8X/cobalt-precorrin-8 methylmutase: Tcur_1319.
(13) Cobyrinate <=> Cob(II)yrinate a,c diamide. Cobyrinate + 2 L-Glutamine + 2 ATP + 2 H2O <=> Cob(II)yrinate a,c diamide + 2 L-Glutamate + 2 ADP + 2 Orthophosphate (R05815, EC 6.3.5.11). Catalysed by cobyrinic acid a,c-diamide synthase: Tcur_1311.

## Reductive citrate cycle (Arnon-Buchanan cycle) (module M00173, partly present)
(1) Acetyl-CoA <=> Pyruvate. Reaction R01196 (Tcur_4391, Tcur_4392), as in the alternative to steps 1-3 of module M00307.
(2) Pyruvate <=> Phosphoenolpyruvate. ATP + Pyruvate + Orthophosphate <=> AMP + Phosphoenolpyruvate + Diphosphate (R00206, EC 2.7.9.1). Catalysed by pyruvate, orthophosphate dikinase: Tcur_2566, Tcur_3217.
(3) Phosphoenolpyruvate <=> Oxaloacetate. Orthophosphate + Oxaloacetate <=> H2O + Phosphoenolpyruvate + CO2 (R00345, EC 4.1.1.31). Catalysed by phosphoenolpyruvate carboxylase: Tcur_4129.
(4) Oxaloacetate <=> (S)-Malate. Reaction R00342 (Tcur_4209), as in step 10 of module M00009.
(5) (S)-Malate <=> Fumarate. Reaction R01082 (Tcur_1080, Tcur_1078), as in step 9 of module M00009.
(6) Fumarate <=> Succinate. Reaction R02164 (Tcur_1116, Tcur_1122, Tcur_1117, Tcur_1121, Tcur_1123), as in step 8 of module M00009.
(7) Succinate <=> Succinyl-CoA. Reaction R00405 (Tcur_4220, Tcur_4221), as in step 7 of module M00009.
(8) Succinyl-CoA <=> 2-Oxoglutarate. Reaction R01197 (Tcur_4391, Tcur_4392), as in the alternative to steps 4-5 of module M00009.
(9) 2-Oxoglutarate <=> Isocitrate. Reaction R00267 (Tcur_4210), as in step 3 of module M00009.
(10) Isocitrate <=> cis-Aconitate. Reaction R01900 (Tcur_1749), as in step 2 of module M00009.
(11) cis-Aconitate <=> Citrate. Reaction R01325 (Tcur_1749), as in step 2 of module M00009.
(12) Citrate <=> (3S)-Citryl-CoA. Reaction R01322. No gene is listed for this step.
(13) (3S)-Citryl-CoA <=> Oxaloacetate + Acetyl-CoA. Reaction R00354. No gene is listed for this step.

## Tetrahydrofolate biosynthesis, GTP => THF (module M00126, partly present)
(1) GTP <=> Formamidopyrimidine nucleoside triphosphate. GTP + H2O <=> Formamidopyrimidine nucleoside triphosphate (R00428, EC 3.5.4.16). Catalysed by GTP cyclohydrolase IA: Tcur_4504.
(2) Formamidopyrimidine nucleoside triphosphate <=> 2,5-Diaminopyrimidine nucleoside triphosphate. Formamidopyrimidine nucleoside triphosphate + H2O <=> 2,5-Diaminopyrimidine nucleoside triphosphate + Formate (R05046, EC 3.5.4.16). Catalysed by GTP cyclohydrolase IA: Tcur_4504.
(3) 2,5-Diaminopyrimidine nucleoside triphosphate <=> 2,5-Diamino-6-(5'-triphosphoryl-3',4'-trihydroxy-2'-oxopentyl)-amino-4-oxopyrimidine (R05048, EC 3.5.4.16). Catalysed by GTP cyclohydrolase IA: Tcur_4504.
(4) 2,5-Diamino-6-(5'-triphosphoryl-3',4'-trihydroxy-2'-oxopentyl)-amino-4-oxopyrimidine <=> 7,8-Dihydroneopterin 3'-triphosphate. 7,8-Dihydroneopterin 3'-triphosphate + H2O <=> 2,5-Diamino-6-(5'-triphosphoryl-3',4'-trihydroxy-2'-oxopentyl)-amino-4-oxopyrimidine (R04639, EC 3.5.4.16). Catalysed by GTP cyclohydrolase IA: Tcur_4504.
(5) 7,8-Dihydroneopterin 3'-triphosphate <=> Dihydroneopterin phosphate. Reaction R04638. No gene is listed for this step.
(6) Dihydroneopterin phosphate <=> 7,8-Dihydroneopterin. Reaction R04621. No gene is listed for this step.
Alternative to steps 5-6: 7,8-Dihydroneopterin 3'-triphosphate <=> 7,8-Dihydroneopterin. 7,8-Dihydroneopterin 3'-triphosphate + 3 H2O <=> 7,8-Dihydroneopterin + 3 Orthophosphate (R04620, EC 3.1.3.1). Catalysed by alkaline phosphatase D: Tcur_1769, Tcur_2888, Tcur_4231.
(7) 7,8-Dihydroneopterin <=> 6-(Hydroxymethyl)-7,8-dihydropterin. 7,8-Dihydroneopterin <=> Glycolaldehyde + 6-(Hydroxymethyl)-7,8-dihydropterin (R03504, EC 4.1.2.25). Catalysed by 7,8-dihydroneopterin aldolase/epimerase/oxygenase: Tcur_4501.
(8) 6-(Hydroxymethyl)-7,8-dihydropterin <=> 6-Hydroxymethyl-7,8-dihydropterin diphosphate. ATP + 6-(Hydroxymethyl)-7,8-dihydropterin <=> AMP + 6-Hydroxymethyl-7,8-dihydropterin diphosphate (R03503, EC 2.7.6.3). Catalysed by 2-amino-4-hydroxy-6-hydroxymethyldihydropteridine diphosphokinase: Tcur_4500.
(9) From the product of step 7: 6-(Hydroxymethyl)-7,8-dihydropterin <=> Dihydropteroate. 6-(Hydroxymethyl)-7,8-dihydropterin + 4-Aminobenzoate <=> Dihydropteroate + H2O (R03066, EC 2.5.1.15). Catalysed by dihydropteroate synthase: Tcur_2621, Tcur_4503.
(10) From the product of step 8: 6-Hydroxymethyl-7,8-dihydropterin diphosphate <=> Dihydropteroate. 6-Hydroxymethyl-7,8-dihydropterin diphosphate + 4-Aminobenzoate <=> Diphosphate + Dihydropteroate (R03067, EC 2.5.1.15). Catalysed by dihydropteroate synthase: Tcur_2621, Tcur_4503.
(11) Dihydropteroate <=> Dihydrofolate. ATP + Dihydropteroate + L-Glutamate <=> ADP + Orthophosphate + Dihydrofolate (R02237, EC 6.3.2.12, 6.3.2.17). Catalysed by dihydrofolate synthase / folylpolyglutamate synthase: Tcur_1536.
(12) Dihydrofolate <=> Tetrahydrofolate. Reaction R00936 or R00939. No gene is listed for this step.

## Histidine biosynthesis, PRPP => histidine (module M00026, partly present)
(1) 5-Phospho-alpha-D-ribose 1-diphosphate <=> 1-(5-Phospho-D-ribosyl)-ATP. 1-(5-Phospho-D-ribosyl)-ATP + Diphosphate <=> ATP + 5-Phospho-alpha-D-ribose 1-diphosphate (R01071, EC 2.4.2.17). Catalysed by ATP phosphoribosyltransferase: Tcur_2993.
(2) 1-(5-Phospho-D-ribosyl)-ATP <=> Phosphoribosyl-AMP. Reaction R04035. No gene is listed for this step.
(3) Phosphoribosyl-AMP <=> 5-(5-Phospho-D-ribosylaminoformimino)-1-(5-phosphoribosyl)-imidazole-4-carboxamide. Phosphoribosyl-AMP + H2O <=> 5-(5-Phospho-D-ribosylaminoformimino)-1-(5-phosphoribosyl)-imidazole-4-carboxamide (R04037, EC 3.5.4.19). Catalysed by phosphoribosyl-AMP cyclohydrolase: Tcur_2879.
(4) 5-(5-Phospho-D-ribosylaminoformimino)-1-(5-phosphoribosyl)-imidazole-4-carboxamide <=> N-(5'-Phospho-D-1'-ribulosylformimino)-5-amino-1-(5''-phospho-D-ribosyl)-4-imidazolecarboxamide (R04640, EC 5.3.1.16). Catalysed by phosphoribosyl isomerase A: Tcur_2892.
(5) N-(5'-Phospho-D-1'-ribulosylformimino)-5-amino-1-(5''-phospho-D-ribosyl)-4-imidazolecarboxamide <=> D-erythro-1-(Imidazol-4-yl)glycerol 3-phosphate. N-(5'-Phospho-D-1'-ribulosylformimino)-5-amino-1-(5''-phospho-D-ribosyl)-4-imidazolecarboxamide + L-Glutamine <=> D-erythro-1-(Imidazol-4-yl)glycerol 3-phosphate + 1-(5'-Phosphoribosyl)-5-amino-4-imidazolecarboxamide + L-Glutamate (R04558, EC 4.3.2.10). Catalysed by imidazole glycerol-phosphate synthase subunit HisF: Tcur_2890; imidazole glycerol-phosphate synthase subunit HisH: Tcur_2893.
(6) D-erythro-1-(Imidazol-4-yl)glycerol 3-phosphate <=> 3-(Imidazol-4-yl)-2-oxopropyl phosphate. D-erythro-1-(Imidazol-4-yl)glycerol 3-phosphate <=> 3-(Imidazol-4-yl)-2-oxopropyl phosphate + H2O (R03457, EC 4.2.1.19). Catalysed by imidazoleglycerol-phosphate dehydratase: Tcur_2895.
(7) 3-(Imidazol-4-yl)-2-oxopropyl phosphate <=> L-Histidinol phosphate. L-Histidinol phosphate + 2-Oxoglutarate <=> 3-(Imidazol-4-yl)-2-oxopropyl phosphate + L-Glutamate (R03243, EC 2.6.1.9). Catalysed by histidinol-phosphate aminotransferase: Tcur_0190, Tcur_1321, Tcur_2896.
(8) L-Histidinol phosphate <=> L-Histidinol. L-Histidinol phosphate + H2O <=> L-Histidinol + Orthophosphate (R03013, EC 3.1.3.15). Catalysed by histidinol-phosphatase: Tcur_3718.
(9) L-Histidinol <=> L-Histidinal. L-Histidinol + NAD+ <=> L-Histidinal + NADH + H+ (R03012, EC 1.1.1.23). Catalysed by histidinol dehydrogenase: Tcur_2897.
(10) L-Histidinal <=> L-Histidine. L-Histidinal + H2O + NAD+ <=> L-Histidine + NADH + H+ (R01163, EC 1.1.1.23). Catalysed by histidinol dehydrogenase: Tcur_2897.

## Heme biosynthesis, plants and bacteria, glutamate => heme (module M00121, partly present)
(1) L-Glutamate <=> L-Glutamyl-tRNA(Glu). tRNA(Glu) + L-Glutamate + ATP <=> L-Glutamyl-tRNA(Glu) + Diphosphate + AMP (R05578, EC 6.1.1.17). Catalysed by glutamyl-tRNA synthetase: Tcur_2647.
(2) L-Glutamyl-tRNA(Glu) <=> (S)-4-Amino-5-oxopentanoate. Reaction R04109 (Tcur_4440), as in step 1 of module M00926.
(3) (S)-4-Amino-5-oxopentanoate <=> 5-Aminolevulinate. Reaction R02272 (Tcur_4434), as in step 2 of module M00926.
(4) 5-Aminolevulinate <=> Porphobilinogen. Reaction R00036 (Tcur_4437), as in step 3 of module M00926.
(5) Porphobilinogen <=> Hydroxymethylbilane. Reaction R00084 (Tcur_4439), as in step 4 of module M00926.
(6) Hydroxymethylbilane <=> Uroporphyrinogen III. Reaction R03165 (Tcur_2410, Tcur_4438), as in step 5 of module M00926.
(7) Uroporphyrinogen III <=> Coproporphyrinogen III. Reaction R03197 (Tcur_1763), as in step 6 of module M00926.
(8) Coproporphyrinogen III <=> Protoporphyrinogen IX. Reaction R03220 or R06895. No gene is listed for this step.
(9) Protoporphyrinogen IX <=> Protoporphyrin. Protoporphyrinogen IX + 3 Oxygen <=> Protoporphyrin + 3 Hydrogen peroxide (R03222, EC 1.3.3.4). Catalysed by protoporphyrinogen/coproporphyrinogen III oxidase: Tcur_1765.
(10) Protoporphyrin <=> Heme. Protoporphyrin + Fe2+ <=> Heme + 2 H+ (R00310, EC 4.98.1.1). Catalysed by protoporphyrin/coproporphyrin ferrochelatase: Tcur_1691.

## Deoxyribonucleotide biosynthesis, ADP/GDP/CDP/UDP => dATP/dGTP/dCTP/dUTP (module M00053, partly present)
(1) ADP <=> dADP. dADP + Thioredoxin disulfide + H2O <=> Thioredoxin + ADP (R02017, EC 1.17.4.1). Catalysed by ribonucleoside-diphosphate reductase alpha chain: Tcur_1586.
(2) dADP <=> dATP. ATP + dADP <=> ADP + dATP (R01137, EC 2.7.4.6). Catalysed by nucleoside-diphosphate kinase: Tcur_1538.
(3) New starting compound: GDP <=> dGDP. dGDP + Thioredoxin disulfide + H2O <=> GDP + Thioredoxin (R02019, EC 1.17.4.1). Catalysed by ribonucleoside-diphosphate reductase alpha chain: Tcur_1586.
(4) dGDP <=> dGTP. ATP + dGDP <=> ADP + dGTP (R01857, EC 2.7.4.6). Catalysed by nucleoside-diphosphate kinase: Tcur_1538.
(5) New starting compound: CDP <=> dCDP. dCDP + Thioredoxin disulfide + H2O <=> Thioredoxin + CDP (R02024, EC 1.17.4.1). Catalysed by ribonucleoside-diphosphate reductase alpha chain: Tcur_1586.
(6) dCDP <=> dCTP. ATP + dCDP <=> ADP + dCTP (R02326, EC 2.7.4.6). Catalysed by nucleoside-diphosphate kinase: Tcur_1538.
(7) New starting compound: UDP <=> dUDP. dUDP + Thioredoxin disulfide + H2O <=> Thioredoxin + UDP (R02018, EC 1.17.4.1). Catalysed by ribonucleoside-diphosphate reductase alpha chain: Tcur_1586.
(8) dUDP <=> dUTP. ATP + dUDP <=> ADP + dUTP (R02331, EC 2.7.4.6). Catalysed by nucleoside-diphosphate kinase: Tcur_1538.

## Methionine biosynthesis, aspartate => homoserine => methionine (module M00017, partly present)
(1) L-Aspartate <=> 4-Phospho-L-aspartate. Reaction R00480 (Tcur_4886), as in step 1 of module M00016.
(2) 4-Phospho-L-aspartate <=> L-Aspartate 4-semialdehyde. Reaction R02291 (Tcur_4887), as in step 2 of module M00016.
(3) L-Aspartate 4-semialdehyde <=> L-Homoserine. Reaction R01773 (Tcur_3939), as in step 3 of module M00018. Alternatively: Reaction R01775 (Tcur_3939), as in step 3 of module M00018.
(4) L-Homoserine <=> O-Succinyl-L-homoserine. Succinyl-CoA + L-Homoserine <=> CoA + O-Succinyl-L-homoserine (R01777, EC 2.3.1.46). Catalysed by homoserine O-acetyltransferase/O-succinyltransferase: Tcur_1457.
(5) O-Succinyl-L-homoserine <=> L-Cystathionine. O-Succinyl-L-homoserine + L-Cysteine <=> L-Cystathionine + Succinate (R03260, EC 2.5.1.48). Catalysed by cystathionine gamma-synthase: Tcur_1050.
(6) From the product of step 3: L-Homoserine <=> O-Phospho-L-homoserine. Reaction R01771 (Tcur_3936), as in step 4 of module M00018.
(7) O-Phospho-L-homoserine <=> L-Cystathionine. Reaction R13363. No gene is listed for this step.
(8) L-Cystathionine <=> L-Homocysteine. Reaction R01286. No gene is listed for this step.
(9) L-Homocysteine <=> L-Methionine. 5-Methyltetrahydrofolate + L-Homocysteine <=> Tetrahydrofolate + L-Methionine (R00946, EC 2.1.1.13). Catalysed by 5-methyltetrahydrofolate--homocysteine methyltransferase: Tcur_2292.

## Cobalamin biosynthesis, aerobic, uroporphyrinogen III => precorrin 2 => cobyrinate a,c-diamide (module M00925, partly present)
(1) Uroporphyrinogen III <=> Precorrin 2. Reaction R03194 (Tcur_1323, Tcur_4438), as in step 6 of module M00846.
(2) Precorrin 2 <=> Precorrin 3A. S-Adenosyl-L-methionine + Precorrin 2 <=> S-Adenosyl-L-homocysteine + Precorrin 3A + H+ (R03948, EC 2.1.1.130). Catalysed by precorrin-2/cobalt-factor-2 C20-methyltransferase: Tcur_1313.
(3) Precorrin 3A <=> Precorrin 3B. Reaction R05217. No gene is listed for this step.
(4) Precorrin 3B <=> Precorrin 4. S-Adenosyl-L-methionine + Precorrin 3B <=> S-Adenosyl-L-homocysteine + Precorrin 4 (R05180, EC 2.1.1.131). Catalysed by cobalt-precorrin 5A hydrolase / cobalt-factor III methyltransferase / precorrin-3B C17-methyltransferase: Tcur_1317.
(5) Precorrin 4 <=> Precorrin 5. S-Adenosyl-L-methionine + Precorrin 4 <=> S-Adenosyl-L-homocysteine + Precorrin 5 (R05181, EC 2.1.1.133). Catalysed by precorrin-4/cobalt-precorrin-4 C11-methyltransferase: Tcur_1314.
(6) Precorrin 5 <=> Precorrin 6X. Reaction R05219. No gene is listed for this step.
(7) Precorrin 6X <=> Precorrin 6Y. Reaction R05150. No gene is listed for this step.
(8) Precorrin 6Y <=> Precorrin 8X. 2 S-Adenosyl-L-methionine + Precorrin 6Y <=> 2 S-Adenosyl-L-homocysteine + Precorrin 8X + CO2 (R05149, EC 2.1.1.132). Catalysed by precorrin-6B C5,15-methyltransferase / cobalt-precorrin-6B C5,C15-methyltransferase: Tcur_1316.
(9) Precorrin 8X <=> Hydrogenobyrinate (R05177, EC 5.4.99.61). Catalysed by precorrin-8X/cobalt-precorrin-8 methylmutase: Tcur_1319.
(10) Hydrogenobyrinate <=> Hydrogenobyrinate a,c diamide. Hydrogenobyrinate + 2 L-Glutamine + 2 ATP + 2 H2O <=> Hydrogenobyrinate a,c diamide + 2 Orthophosphate + 2 L-Glutamate + 2 ADP (R05224, EC 6.3.5.9). Catalysed by cobyrinic acid a,c-diamide synthase: Tcur_1311.
(11) Hydrogenobyrinate a,c diamide <=> Cob(II)yrinate a,c diamide. Hydrogenobyrinate a,c diamide + Cobalt ion + ATP + H2O <=> Cob(II)yrinate a,c diamide + Orthophosphate + ADP + H+ (R05227, EC 6.6.1.2). Catalysed by cobaltochelatase CobN: Tcur_1291.

## De novo pyrimidine biosynthesis, glutamine (+ PRPP) => UMP (module M00051, partly present)
(1) L-Glutamine <=> Carbamoyl phosphate. Reaction R00575 (Tcur_3012, Tcur_3013), as in step 2 of module M00978.
(2) Carbamoyl phosphate <=> N-Carbamoyl-L-aspartate. Carbamoyl phosphate + L-Aspartate <=> Orthophosphate + N-Carbamoyl-L-aspartate (R01397, EC 2.1.3.2). Catalysed by aspartate carbamoyltransferase catalytic subunit: Tcur_3015.
(3) N-Carbamoyl-L-aspartate <=> (S)-Dihydroorotate. (S)-Dihydroorotate + H2O <=> N-Carbamoyl-L-aspartate (R01993, EC 3.5.2.3). Catalysed by dihydroorotase: Tcur_3014.
(4) (S)-Dihydroorotate <=> Orotate. (S)-Dihydroorotate + Quinone <=> Orotate + Hydroquinone (R01868, EC 1.3.5.2). Catalysed by dihydroorotate dehydrogenase: Tcur_0288. Alternatively: (S)-Dihydroorotate + NAD+ <=> Orotate + H+ + NADH (R01869, EC 1.3.1.14). Catalysed by dihydroorotate dehydrogenase electron transfer subunit: Tcur_3011; dihydroorotate dehydrogenase (NAD+) catalytic subunit: Tcur_3010.
